AGORA2 Bacteroides sp 4 1 36: Transport, periplasmatic (part 3 of 4)
Organism: Bacteroides sp 4 1 36
830 reactions.

411. Glucuronate transport in via proton symport Gemfibrozil 1-O-Beta-Glucuronide, periplasmatic
   Gemfibrozil 1-O-Beta-Glucuronide [periplasm] + H+ [periplasm] => Gemfibrozil 1-O-Beta-Glucuronide [cytosol] + H+ [cytosol]

412. M3 Glucuronide diffusion extracellular to periplasm
   M3 Glucuronide [extracellular space] <=> M3 Glucuronide [periplasm]

413. Glucuronate transport in via proton symport M3 Glucuronide, periplasmatic
   M3 Glucuronide [periplasm] + H+ [periplasm] => M3 Glucuronide [cytosol] + H+ [cytosol]

414. beta-glucuronidase reaction product export Gemfibrozil M3 (Benzoic Acid Metabolite), periplasmatic
   Gemfibrozil M3 (Benzoic Acid Metabolite) [cytosol] => Gemfibrozil M3 (Benzoic Acid Metabolite) [periplasm]

415. Gemfibrozil M3 (Benzoic Acid Metabolite) diffusion extracellular to periplasm
   Gemfibrozil M3 (Benzoic Acid Metabolite) [extracellular space] <=> Gemfibrozil M3 (Benzoic Acid Metabolite) [periplasm]

416. M2 Glucuronide diffusion extracellular to periplasm
   M2 Glucuronide [extracellular space] <=> M2 Glucuronide [periplasm]

417. Glucuronate transport in via proton symport M2 Glucuronide, periplasmatic
   M2 Glucuronide [periplasm] + H+ [periplasm] => M2 Glucuronide [cytosol] + H+ [cytosol]

418. beta-glucuronidase reaction product export Gemfibrozil M2 (Benzyl Alcohol Metabolite), periplasmatic
   Gemfibrozil M2 (Benzyl Alcohol Metabolite) [cytosol] => Gemfibrozil M2 (Benzyl Alcohol Metabolite) [periplasm]

419. Gemfibrozil M2 (Benzyl Alcohol Metabolite) diffusion extracellular to periplasm
   Gemfibrozil M2 (Benzyl Alcohol Metabolite) [extracellular space] <=> Gemfibrozil M2 (Benzyl Alcohol Metabolite) [periplasm]

420. M1 Glucuronide diffusion extracellular to periplasm
   M1 Glucuronide [extracellular space] <=> M1 Glucuronide [periplasm]

421. Glucuronate transport in via proton symport M1 Glucuronide, periplasmatic
   M1 Glucuronide [periplasm] + H+ [periplasm] => M1 Glucuronide [cytosol] + H+ [cytosol]

422. beta-glucuronidase reaction product export Gemfibrozil M1 (4-Ring Hydroxylated Metabolite), periplasmatic
   Gemfibrozil M1 (4-Ring Hydroxylated Metabolite) [cytosol] => Gemfibrozil M1 (4-Ring Hydroxylated Metabolite) [periplasm]

423. Gemfibrozil M1 (4-Ring Hydroxylated Metabolite) diffusion extracellular to periplasm
   Gemfibrozil M1 (4-Ring Hydroxylated Metabolite) [extracellular space] <=> Gemfibrozil M1 (4-Ring Hydroxylated Metabolite) [periplasm]

424. beta-glucuronidase reaction product export Gemfibrozil, periplasmatic
   Gemfibrozil [cytosol] => Gemfibrozil [periplasm]

425. Gemfibrozil diffusion extracellular to periplasm
   Gemfibrozil [extracellular space] <=> Gemfibrozil [periplasm]

426. Guanosine diffusion extracellular to periplasm
   Guanosine [extracellular space] <=> Guanosine [periplasm]

427. Guanosine Transport in via Proton Symport Reversible, periplasmatic
   Guanosine [periplasm] + H+ [periplasm] <=> Guanosine [cytosol] + H+ [cytosol]

428. glucuronide-thiomethyl-acetaminophen conjugate diffusion extracellular to periplasm
   glucuronide-thiomethyl-acetaminophen conjugate [extracellular space] <=> glucuronide-thiomethyl-acetaminophen conjugate [periplasm]

429. Glucuronate transport in via proton symport glucuronide-thiomethyl-acetaminophen conjugate, periplasmatic
   glucuronide-thiomethyl-acetaminophen conjugate [periplasm] + H+ [periplasm] => glucuronide-thiomethyl-acetaminophen conjugate [cytosol] + H+ [cytosol]

430. Water diffusion extracellular to periplasm
   H2O [extracellular space] <=> H2O [periplasm]

431. H2O Transport via Diffusion, periplasmatic
   H2O [periplasm] <=> H2O [cytosol]

432. hydrogen transport, periplasmatic
   Hydrogen [cytosol] <=> Hydrogen [periplasm]

433. Hydrogen diffusion extracellular to periplasm
   Hydrogen [extracellular space] <=> Hydrogen [periplasm]

434. Mercury (Hg+2) ABC transporter, periplasmatic
   ATP [cytosol] + H2O [cytosol] + Hg2+ [cytosol] => ADP [cytosol] + H+ [cytosol] + Hg2+ [periplasm] + phosphate [cytosol]

435. Hg2+ diffusion extracellular to periplasm
   Hg2+ [extracellular space] <=> Hg2+ [periplasm]

436. Hesperetin 3,7-Diglucuronide diffusion extracellular to periplasm
   Hesperetin 3,7-Diglucuronide [extracellular space] <=> Hesperetin 3,7-Diglucuronide [periplasm]

437. Glucuronate transport in via proton symport Hesperetin 3 7-Diglucuronide, periplasmatic
   H+ [periplasm] + Hesperetin 3,7-Diglucuronide [periplasm] => H+ [cytosol] + Hesperetin 3,7-Diglucuronide [cytosol]

438. Hesperetin 3-O-Glucuronide 7-Sulfate diffusion extracellular to periplasm
   Hesperetin 3-O-Glucuronide 7-Sulfate [extracellular space] <=> Hesperetin 3-O-Glucuronide 7-Sulfate [periplasm]

439. Glucuronate transport in via proton symport Hesperetin 3-O-Glucuronide 7-Sulfate, periplasmatic
   H+ [periplasm] + Hesperetin 3-O-Glucuronide 7-Sulfate [periplasm] => H+ [cytosol] + Hesperetin 3-O-Glucuronide 7-Sulfate [cytosol]

440. Hesperetin 3-O-Glucuronide (Aglycone Of Hesperidin) diffusion extracellular to periplasm
   Hesperetin 3-O-Glucuronide (Aglycone Of Hesperidin) [extracellular space] <=> Hesperetin 3-O-Glucuronide (Aglycone Of Hesperidin) [periplasm]

441. Glucuronate transport in via proton symport Hesperetin 3-O-Glucuronide (Aglycone Of Hesperidin), periplasmatic
   H+ [periplasm] + Hesperetin 3-O-Glucuronide (Aglycone Of Hesperidin) [periplasm] => H+ [cytosol] + Hesperetin 3-O-Glucuronide (Aglycone Of Hesperidin) [cytosol]

442. beta-glucuronidase reaction product export Hesperetin 3-O-Glucuronide (Aglycone Of Hesperidin), periplasmatic
   Hesperetin 3-O-Glucuronide (Aglycone Of Hesperidin) [cytosol] => Hesperetin 3-O-Glucuronide (Aglycone Of Hesperidin) [periplasm]

443. beta-glucuronidase reaction product export Hesperetin 3-O-Sulfate, periplasmatic
   Hesperetin 3-O-Sulfate [cytosol] => Hesperetin 3-O-Sulfate [periplasm]

444. Hesperetin 3-O-Sulfate diffusion extracellular to periplasm
   Hesperetin 3-O-Sulfate [extracellular space] <=> Hesperetin 3-O-Sulfate [periplasm]

445. Hesperetin 7-O-Glucuronide 3-Sulfate diffusion extracellular to periplasm
   Hesperetin 7-O-Glucuronide 3-Sulfate [extracellular space] <=> Hesperetin 7-O-Glucuronide 3-Sulfate [periplasm]

446. Glucuronate transport in via proton symport Hesperetin 7-O-Glucuronide 3-Sulfate, periplasmatic
   H+ [periplasm] + Hesperetin 7-O-Glucuronide 3-Sulfate [periplasm] => H+ [cytosol] + Hesperetin 7-O-Glucuronide 3-Sulfate [cytosol]

447. Hesperetin 7-O-Glucuronide (Aglycone Of Hesperidin) diffusion extracellular to periplasm
   Hesperetin 7-O-Glucuronide (Aglycone Of Hesperidin) [extracellular space] <=> Hesperetin 7-O-Glucuronide (Aglycone Of Hesperidin) [periplasm]

448. Glucuronate transport in via proton symport Hesperetin 7-O-Glucuronide (Aglycone Of Hesperidin), periplasmatic
   H+ [periplasm] + Hesperetin 7-O-Glucuronide (Aglycone Of Hesperidin) [periplasm] => H+ [cytosol] + Hesperetin 7-O-Glucuronide (Aglycone Of Hesperidin) [cytosol]

449. beta-glucuronidase reaction product export Hesperetin 7-O-Glucuronide (Aglycone Of Hesperidin), periplasmatic
   Hesperetin 7-O-Glucuronide (Aglycone Of Hesperidin) [cytosol] => Hesperetin 7-O-Glucuronide (Aglycone Of Hesperidin) [periplasm]

450. beta-glucuronidase reaction product export Hesperetin 7-O-Sulfate, periplasmatic
   Hesperetin 7-O-Sulfate [cytosol] => Hesperetin 7-O-Sulfate [periplasm]

451. Hesperetin 7-O-Sulfate diffusion extracellular to periplasm
   Hesperetin 7-O-Sulfate [extracellular space] <=> Hesperetin 7-O-Sulfate [periplasm]

452. beta-glucuronidase reaction product export Hesperetin, periplasmatic
   Hesperetin [cytosol] => Hesperetin [periplasm]

453. Hesperetin diffusion extracellular to periplasm
   Hesperetin [extracellular space] <=> Hesperetin [periplasm]

454. proton diffusion extracellular to periplasm
   H+ [extracellular space] <=> H+ [periplasm]

455. ibuprofen acyl glucuronide diffusion extracellular to periplasm
   ibuprofen acyl glucuronide [extracellular space] <=> ibuprofen acyl glucuronide [periplasm]

456. Glucuronate transport in via proton symport ibuprofen acyl glucuronide, periplasmatic
   H+ [periplasm] + ibuprofen acyl glucuronide [periplasm] => H+ [cytosol] + ibuprofen acyl glucuronide [cytosol]

457. beta-glucuronidase reaction product export ibuprofen-S, periplasmatic
   ibuprofen-S [cytosol] => ibuprofen-S [periplasm]

458. ibuprofen-S diffusion extracellular to periplasm
   ibuprofen-S [extracellular space] <=> ibuprofen-S [periplasm]

459. Indomethacin Glucuronide diffusion extracellular to periplasm
   Indomethacin Glucuronide [extracellular space] <=> Indomethacin Glucuronide [periplasm]

460. Glucuronate transport in via proton symport Indomethacin Glucuronide, periplasmatic
   H+ [periplasm] + Indomethacin Glucuronide [periplasm] => H+ [cytosol] + Indomethacin Glucuronide [cytosol]

461. beta-glucuronidase reaction product export Indomethacin, periplasmatic
   Indomethacin [cytosol] => Indomethacin [periplasm]

462. Indomethacin diffusion extracellular to periplasm
   Indomethacin [extracellular space] <=> Indomethacin [periplasm]

463. Indole diffusion extracellular to periplasm
   Indole [extracellular space] <=> Indole [periplasm]

464. Indole transport via proton symport, reversible, periplasmatic
   H+ [periplasm] + Indole [periplasm] <=> H+ [cytosol] + Indole [cytosol]

465. Inosine diffusion extracellular to periplasm
   Inosine [extracellular space] <=> Inosine [periplasm]

466. Inosine Transport in via Proton Symport, Reversible, periplasmatic
   H+ [periplasm] + Inosine [periplasm] <=> H+ [cytosol] + Inosine [cytosol]

467. Indanyl Glucuronide M1 diffusion extracellular to periplasm
   Indanyl Glucuronide M1 [extracellular space] <=> Indanyl Glucuronide M1 [periplasm]

468. Glucuronate transport in via proton symport Indanyl Glucuronide M1, periplasmatic
   H+ [periplasm] + Indanyl Glucuronide M1 [periplasm] => H+ [cytosol] + Indanyl Glucuronide M1 [cytosol]

469. beta-glucuronidase reaction product export Indinavir, periplasmatic
   Indinavir [cytosol] => Indinavir [periplasm]

470. Indinavir diffusion extracellular to periplasm
   Indinavir [extracellular space] <=> Indinavir [periplasm]

471. Isobutyrate, 2-Methylpropanoate diffusion extracellular to periplasm
   Isobutyrate, 2-Methylpropanoate [extracellular space] <=> Isobutyrate, 2-Methylpropanoate [periplasm]

472. Isobutyrate transport via proton symport, periplasmatic
   H+ [periplasm] + Isobutyrate, 2-Methylpropanoate [periplasm] <=> H+ [cytosol] + Isobutyrate, 2-Methylpropanoate [cytosol]

473. Isocaproate diffusion extracellular to periplasm
   Isocaproate [extracellular space] <=> Isocaproate [periplasm]

474. Isocaproate transport via proton symport, periplasmatic
   H+ [periplasm] + Isocaproate [periplasm] <=> H+ [cytosol] + Isocaproate [cytosol]

475. Isosorbide 5-Mononitrate 2-Beta-D-Glucuronide diffusion extracellular to periplasm
   Isosorbide 5-Mononitrate 2-Beta-D-Glucuronide [extracellular space] <=> Isosorbide 5-Mononitrate 2-Beta-D-Glucuronide [periplasm]

476. Glucuronate transport in via proton symport Isosorbide 5-Mononitrate 2-Beta-D-Glucuronide, periplasmatic
   H+ [periplasm] + Isosorbide 5-Mononitrate 2-Beta-D-Glucuronide [periplasm] => H+ [cytosol] + Isosorbide 5-Mononitrate 2-Beta-D-Glucuronide [cytosol]

477. beta-glucuronidase reaction product export Isosorbide 5-Mononitrate, periplasmatic
   Isosorbide 5-Mononitrate [cytosol] => Isosorbide 5-Mononitrate [periplasm]

478. Isosorbide 5-Mononitrate  diffusion extracellular to periplasm
   Isosorbide 5-Mononitrate [extracellular space] <=> Isosorbide 5-Mononitrate [periplasm]

479. Isovalerate, 3-Methylbutanoate diffusion extracellular to periplasm
   Isovalerate, 3-Methylbutanoate [extracellular space] <=> Isovalerate, 3-Methylbutanoate [periplasm]

480. Isovalerate transport via proton symport, periplasmatic
   H+ [periplasm] + Isovalerate, 3-Methylbutanoate [periplasm] <=> H+ [cytosol] + Isovalerate, 3-Methylbutanoate [cytosol]

481. Ketoprofen Glucuronide diffusion extracellular to periplasm
   Ketoprofen Glucuronide [extracellular space] <=> Ketoprofen Glucuronide [periplasm]

482. Glucuronate transport in via proton symport Ketoprofen Glucuronide, periplasmatic
   H+ [periplasm] + Ketoprofen Glucuronide [periplasm] => H+ [cytosol] + Ketoprofen Glucuronide [cytosol]

483. beta-glucuronidase reaction product export Ketoprofen (2-(3-Benzoylphenyl)Propionic Acid), periplasmatic
   Ketoprofen (2-(3-Benzoylphenyl)Propionic Acid) [cytosol] => Ketoprofen (2-(3-Benzoylphenyl)Propionic Acid) [periplasm]

484. Ketoprofen (2-(3-Benzoylphenyl)Propionic Acid) diffusion extracellular to periplasm
   Ketoprofen (2-(3-Benzoylphenyl)Propionic Acid) [extracellular space] <=> Ketoprofen (2-(3-Benzoylphenyl)Propionic Acid) [periplasm]

485. potassium diffusion extracellular to periplasm
   potassium [extracellular space] <=> potassium [periplasm]

486. potassium transport via uniport reversible (facilitated diffusion), periplasmatic
   potassium [periplasm] <=> potassium [cytosol]

487. potassium proton antiporter irreversible, periplasmatic
   H+ [periplasm] + potassium [cytosol] => H+ [cytosol] + potassium [periplasm]

488. Lactulose diffusion extracellular to periplasm
   Lactulose [extracellular space] <=> Lactulose [periplasm]

489. Lactulose transport via proton symport, periplasmatic
   H+ [periplasm] + Lactulose [periplasm] <=> H+ [cytosol] + Lactulose [cytosol]

490. D-lactate diffusion extracellular to periplasm
   D-lactate [extracellular space] <=> D-lactate [periplasm]

491. D-Lactate Transport via Proton Symport, periplasmatic
   H+ [periplasm] + D-lactate [periplasm] <=> H+ [cytosol] + D-lactate [cytosol]

492. L-leucine diffusion extracellular to periplasm
   L-leucine [extracellular space] <=> L-leucine [periplasm]

493. L-leucine reversible transport via proton symport, periplasmatic
   H+ [periplasm] + L-leucine [periplasm] <=> H+ [cytosol] + L-leucine [cytosol]

494. beta-glucuronidase reaction product export Losartan-E3174/ losartan-M6, periplasmatic
   Losartan-E3174/ losartan-M6 [cytosol] => Losartan-E3174/ losartan-M6 [periplasm]

495. Losartan-E3174/ losartan-M6 diffusion extracellular to periplasm
   Losartan-E3174/ losartan-M6 [extracellular space] <=> Losartan-E3174/ losartan-M6 [periplasm]

496. Losartan-N1-glucuronide diffusion extracellular to periplasm
   Losartan-N1-glucuronide [extracellular space] <=> Losartan-N1-glucuronide [periplasm]

497. Glucuronate transport in via proton symport Losartan-N1-glucuronide, periplasmatic
   H+ [periplasm] + Losartan-N1-glucuronide [periplasm] => H+ [cytosol] + Losartan-N1-glucuronide [cytosol]

498. Losartan-M4 (glucuronide derivative) diffusion extracellular to periplasm
   Losartan-M4 (glucuronide derivative) [extracellular space] <=> Losartan-M4 (glucuronide derivative) [periplasm]

499. Glucuronate transport in via proton symport Losartan-M4 (glucuronide derivative), periplasmatic
   H+ [periplasm] + Losartan-M4 (glucuronide derivative) [periplasm] => H+ [cytosol] + Losartan-M4 (glucuronide derivative) [cytosol]

500. Losartan-N2-glucuronide / Losartan-M7 diffusion extracellular to periplasm
   Losartan-N2-glucuronide / Losartan-M7 [extracellular space] <=> Losartan-N2-glucuronide / Losartan-M7 [periplasm]

501. Glucuronate transport in via proton symport Losartan-N2-glucuronide / Losartan-M7, periplasmatic
   H+ [periplasm] + Losartan-N2-glucuronide / Losartan-M7 [periplasm] => H+ [cytosol] + Losartan-N2-glucuronide / Losartan-M7 [cytosol]

502. beta-glucuronidase reaction product export Losartan, periplasmatic
   Losartan [cytosol] => Losartan [periplasm]

503. Losartan diffusion extracellular to periplasm
   Losartan [extracellular space] <=> Losartan [periplasm]

504. L-lysine diffusion extracellular to periplasm
   L-lysine [extracellular space] <=> L-lysine [periplasm]

505. L-lysine transport out via proton antiport reversible, periplasmatic
   H+ [periplasm] + L-lysine [cytosol] <=> H+ [cytosol] + L-lysine [periplasm]

506. mannotriose (beta-1,4) diffusion extracellular to periplasm
   mannotriose (beta-1,4) [extracellular space] <=> mannotriose (beta-1,4) [periplasm]

507. mannotriose transport via ABC transporter, periplasmatic
   ATP [cytosol] + H2O [cytosol] + mannotriose (beta-1,4) [periplasm] => ADP [cytosol] + H+ [cytosol] + mannotriose (beta-1,4) [cytosol] + phosphate [cytosol]

508. Midazolam-Glucuronide diffusion extracellular to periplasm
   Midazolam-Glucuronide [extracellular space] <=> Midazolam-Glucuronide [periplasm]

509. Glucuronate transport in via proton symport Midazolam-glucuronide, periplasmatic
   H+ [periplasm] + Midazolam-Glucuronide [periplasm] => H+ [cytosol] + Midazolam-Glucuronide [cytosol]

510. Midazolam Glucuronide diffusion extracellular to periplasm
   Midazolam Glucuronide [extracellular space] <=> Midazolam Glucuronide [periplasm]

511. Glucuronate transport in via proton symport Midazolam Glucuronide, periplasmatic
   H+ [periplasm] + Midazolam Glucuronide [periplasm] => H+ [cytosol] + Midazolam Glucuronide [cytosol]

512. beta-glucuronidase reaction product export Midazolam, periplasmatic
   Midazolam [cytosol] => Midazolam [periplasm]

513. Midazolam diffusion extracellular to periplasm
   Midazolam [extracellular space] <=> Midazolam [periplasm]

514. methanol diffusion extracellular to periplasm
   methanol [extracellular space] <=> methanol [periplasm]

515. Methanol Diffusion, periplasmatic
   methanol [periplasm] <=> methanol [cytosol]

516. L-methionine diffusion extracellular to periplasm
   L-methionine [extracellular space] <=> L-methionine [periplasm]

517. L-methionine transport via ABC system, periplasmatic
   ATP [cytosol] + H2O [cytosol] + L-methionine [periplasm] => ADP [cytosol] + H+ [cytosol] + L-methionine [cytosol] + phosphate [cytosol]

518. L-methionine reversible transport via proton symport, periplasmatic
   H+ [periplasm] + L-methionine [periplasm] <=> H+ [cytosol] + L-methionine [cytosol]

519. magnesium diffusion extracellular to periplasm
   magnesium [extracellular space] <=> magnesium [periplasm]

520. magnesium transport via ABC system, periplasmatic
   ATP [cytosol] + H2O [cytosol] + magnesium [periplasm] => ADP [cytosol] + H+ [cytosol] + magnesium [cytosol] + phosphate [cytosol]

521. magnesium transport in/out via permease (no H+), periplasmatic
   magnesium [cytosol] <=> magnesium [periplasm]

522. Misonidazole Glucuronide diffusion extracellular to periplasm
   Misonidazole Glucuronide [extracellular space] <=> Misonidazole Glucuronide [periplasm]

523. Glucuronate transport in via proton symport Misonidazole Glucuronide, periplasmatic
   H+ [periplasm] + Misonidazole Glucuronide [periplasm] => H+ [cytosol] + Misonidazole Glucuronide [cytosol]

524. beta-glucuronidase reaction product export Misonidazole, periplasmatic
   Misonidazole [cytosol] => Misonidazole [periplasm]

525. Misonidazole diffusion extracellular to periplasm
   Misonidazole [extracellular space] <=> Misonidazole [periplasm]

526. Menaquinone Secretion/ Uptake (Menaquinone 8), periplasmatic
   Menaquinone 8 [cytosol] <=> Menaquinone 8 [periplasm]

527. Menaquinone 8 diffusion extracellular to periplasm
   Menaquinone 8 [extracellular space] <=> Menaquinone 8 [periplasm]

528. Mn2+ diffusion extracellular to periplasm
   Mn2+ [extracellular space] <=> Mn2+ [periplasm]

529. manganese transport in via proton symport, periplasmatic
   H+ [periplasm] + Mn2+ [periplasm] => H+ [cytosol] + Mn2+ [cytosol]

530. Morphine 3-Glucuronide diffusion extracellular to periplasm
   Morphine 3-Glucuronide [extracellular space] <=> Morphine 3-Glucuronide [periplasm]

531. Glucuronate transport in via proton symport Morphine 3-Glucuronide, periplasmatic
   H+ [periplasm] + Morphine 3-Glucuronide [periplasm] => H+ [cytosol] + Morphine 3-Glucuronide [cytosol]

532. Morphine 6-Glucuronide diffusion extracellular to periplasm
   Morphine 6-Glucuronide [extracellular space] <=> Morphine 6-Glucuronide [periplasm]

533. Glucuronate transport in via proton symport Morphine 6-Glucuronide, periplasmatic
   H+ [periplasm] + Morphine 6-Glucuronide [periplasm] => H+ [cytosol] + Morphine 6-Glucuronide [cytosol]

534. beta-glucuronidase reaction product export Morphine, periplasmatic
   Morphine [cytosol] => Morphine [periplasm]

535. Morphine diffusion extracellular to periplasm
   Morphine [extracellular space] <=> Morphine [periplasm]

536. Metronidazole Beta-D-Glucuronide diffusion extracellular to periplasm
   Metronidazole Beta-D-Glucuronide [extracellular space] <=> Metronidazole Beta-D-Glucuronide [periplasm]

537. Glucuronate transport in via proton symport Metronidazole Beta-D-Glucuronide, periplasmatic
   H+ [periplasm] + Metronidazole Beta-D-Glucuronide [periplasm] => H+ [cytosol] + Metronidazole Beta-D-Glucuronide [cytosol]

538. beta-glucuronidase reaction product export Metronidazole, periplasmatic
   Metronidazole [cytosol] => Metronidazole [periplasm]

539. Metronidazole diffusion extracellular to periplasm
   Metronidazole [extracellular space] <=> Metronidazole [periplasm]

540. Sodium diffusion extracellular to periplasm
   Sodium [extracellular space] <=> Sodium [periplasm]

541. Nicotinic acid transport by proton symport reversible, periplasmatic
   H+ [cytosol] + Nicotinate [cytosol] <=> H+ [periplasm] + Nicotinate [periplasm]

542. Nicotinate diffusion extracellular to periplasm
   Nicotinate [extracellular space] <=> Nicotinate [periplasm]

543. Sodium Proton Antiporter (H:Na Is 1:1), periplasmatic
   H+ [periplasm] + Sodium [cytosol] <=> H+ [cytosol] + Sodium [periplasm]

544. Nitrosochloramphenicol diffusion extracellular to periplasm
   Nitrosochloramphenicol [extracellular space] <=> Nitrosochloramphenicol [periplasm]

545. Nitrosochloramphenicol transport, reversible, hypothetical reaction, periplasmatic
   Nitrosochloramphenicol [periplasm] <=> Nitrosochloramphenicol [cytosol]

546. Transport of Ammonium ion, periplasmatic
   Ammonium [periplasm] <=> Ammonium [cytosol]

547. Ammonium diffusion extracellular to periplasm
   Ammonium [extracellular space] <=> Ammonium [periplasm]

548. Nisoldipine (M5) Glucuronide diffusion extracellular to periplasm
   Nisoldipine (M5) Glucuronide [extracellular space] <=> Nisoldipine (M5) Glucuronide [periplasm]

549. Glucuronate transport in via proton symport Nisoldipine (M5) Glucuronide, periplasmatic
   H+ [periplasm] + Nisoldipine (M5) Glucuronide [periplasm] => H+ [cytosol] + Nisoldipine (M5) Glucuronide [cytosol]

550. beta-glucuronidase reaction product export Nisoldipine (M5), periplasmatic
   Nisoldipine (M5) [cytosol] => Nisoldipine (M5) [periplasm]

551. Nisoldipine (M5) diffusion extracellular to periplasm
   Nisoldipine (M5) [extracellular space] <=> Nisoldipine (M5) [periplasm]

552. Norverapamil Glucuronide diffusion extracellular to periplasm
   Norverapamil Glucuronide [extracellular space] <=> Norverapamil Glucuronide [periplasm]

553. Glucuronate transport in via proton symport Norverapamil Glucuronide, periplasmatic
   H+ [periplasm] + Norverapamil Glucuronide [periplasm] => H+ [cytosol] + Norverapamil Glucuronide [cytosol]

554. Norverapamil diffusion extracellular to periplasm
   Norverapamil [extracellular space] <=> Norverapamil [periplasm]

555. Nitrazepam, Benzalin, Neozepam diffusion extracellular to periplasm
   Nitrazepam, Benzalin, Neozepam [extracellular space] <=> Nitrazepam, Benzalin, Neozepam [periplasm]

556. Nitrazepam transport, reversible, hypothetical reaction, periplasmatic
   Nitrazepam, Benzalin, Neozepam [periplasm] <=> Nitrazepam, Benzalin, Neozepam [cytosol]

557. N-Hydroxylated Phenacetin Glucuronide diffusion extracellular to periplasm
   N-Hydroxylated Phenacetin Glucuronide [extracellular space] <=> N-Hydroxylated Phenacetin Glucuronide [periplasm]

558. Glucuronate transport in via proton symport N-Hydroxylated Phenacetin Glucuronide, periplasmatic
   N-Hydroxylated Phenacetin Glucuronide [periplasm] + H+ [periplasm] => N-Hydroxylated Phenacetin Glucuronide [cytosol] + H+ [cytosol]

559. beta-glucuronidase reaction product export N-Hydroxylated Phenacetin, periplasmatic
   N-Hydroxylated Phenacetin [cytosol] => N-Hydroxylated Phenacetin [periplasm]

560. N-Hydroxylated Phenacetin diffusion extracellular to periplasm
   N-Hydroxylated Phenacetin [extracellular space] <=> N-Hydroxylated Phenacetin [periplasm]

561. O2 diffusion extracellular to periplasm
   O2 [extracellular space] <=> O2 [periplasm]

562. O2 Transport (Diffusion), periplasmatic
   O2 [periplasm] <=> O2 [cytosol]

563. O-Desmethylepigalantamine Glucuronide diffusion extracellular to periplasm
   O-Desmethylepigalantamine Glucuronide [extracellular space] <=> O-Desmethylepigalantamine Glucuronide [periplasm]

564. Glucuronate transport in via proton symport O-Desmethylepigalantamine Glucuronide, periplasmatic
   H+ [periplasm] + O-Desmethylepigalantamine Glucuronide [periplasm] => H+ [cytosol] + O-Desmethylepigalantamine Glucuronide [cytosol]

565. beta-glucuronidase reaction product export O-Desmethylepigalantamine, periplasmatic
   O-Desmethylepigalantamine [cytosol] => O-Desmethylepigalantamine [periplasm]

566. O-Desmethylepigalantamine diffusion extracellular to periplasm
   O-Desmethylepigalantamine [extracellular space] <=> O-Desmethylepigalantamine [periplasm]

567. O-Desmethylgalantamine Glucuronide diffusion extracellular to periplasm
   O-Desmethylgalantamine Glucuronide [extracellular space] <=> O-Desmethylgalantamine Glucuronide [periplasm]

568. Glucuronate transport in via proton symport O-Desmethylgalantamine Glucuronide, periplasmatic
   H+ [periplasm] + O-Desmethylgalantamine Glucuronide [periplasm] => H+ [cytosol] + O-Desmethylgalantamine Glucuronide [cytosol]

569. beta-glucuronidase reaction product export O-Desmethylgalantamine, periplasmatic
   O-Desmethylgalantamine [cytosol] => O-Desmethylgalantamine [periplasm]

570. O-Desmethylgalantamine diffusion extracellular to periplasm
   O-Desmethylgalantamine [extracellular space] <=> O-Desmethylgalantamine [periplasm]

571. Etravarine Monohydroxylated Glucuronide (M7) diffusion extracellular to periplasm
   Etravarine Monohydroxylated Glucuronide (M7) [extracellular space] <=> Etravarine Monohydroxylated Glucuronide (M7) [periplasm]

572. Glucuronate transport in via proton symport Etravarine Monohydroxylated Glucuronide (M7), periplasmatic
   H+ [periplasm] + Etravarine Monohydroxylated Glucuronide (M7) [periplasm] => H+ [cytosol] + Etravarine Monohydroxylated Glucuronide (M7) [cytosol]

573. beta-glucuronidase reaction product export Etravarine Monohydroxylated (M1  M2  M3), periplasmatic
   Etravarine Monohydroxylated (M1, M2, M3) [cytosol] => Etravarine Monohydroxylated (M1, M2, M3) [periplasm]

574. Etravarine Monohydroxylated (M1, M2, M3) diffusion extracellular to periplasm
   Etravarine Monohydroxylated (M1, M2, M3) [extracellular space] <=> Etravarine Monohydroxylated (M1, M2, M3) [periplasm]

575. Phenobarbital O-Glucuronide diffusion extracellular to periplasm
   Phenobarbital O-Glucuronide [extracellular space] <=> Phenobarbital O-Glucuronide [periplasm]

576. Glucuronate transport in via proton symport Phenobarbital O-Glucuronide, periplasmatic
   H+ [periplasm] + Phenobarbital O-Glucuronide [periplasm] => H+ [cytosol] + Phenobarbital O-Glucuronide [cytosol]

577. beta-glucuronidase reaction product export P-Hydroxyphenobarbital, periplasmatic
   P-Hydroxyphenobarbital [cytosol] => P-Hydroxyphenobarbital [periplasm]

578. P-Hydroxyphenobarbital diffusion extracellular to periplasm
   P-Hydroxyphenobarbital [extracellular space] <=> P-Hydroxyphenobarbital [periplasm]

579. Lead diffusion extracellular to periplasm
   Lead [extracellular space] <=> Lead [periplasm]

580. Lead (Pb+2) ABC transporter, periplasmatic
   ATP [cytosol] + H2O [cytosol] + Lead [cytosol] => ADP [cytosol] + H+ [cytosol] + Lead [periplasm] + phosphate [cytosol]

581. p-Cresol diffusion extracellular to periplasm
   p-Cresol [extracellular space] <=> p-Cresol [periplasm]

582. p-cresol transport via proton symport, periplasmatic
   H+ [periplasm] + p-Cresol [periplasm] <=> H+ [cytosol] + p-Cresol [cytosol]

583. 3-(3-Hydroxyphenyl)Propionate Glucuronide diffusion extracellular to periplasm
   3-(3-Hydroxyphenyl)Propionate Glucuronide [extracellular space] <=> 3-(3-Hydroxyphenyl)Propionate Glucuronide [periplasm]

584. Glucuronate transport in via proton symport 3-(3-Hydroxyphenyl)Propionate Glucuronide, periplasmatic
   H+ [periplasm] + 3-(3-Hydroxyphenyl)Propionate Glucuronide [periplasm] => H+ [cytosol] + 3-(3-Hydroxyphenyl)Propionate Glucuronide [cytosol]

585. beta-glucuronidase reaction product export 3-(3-hydroxyphenyl)propionate, periplasmatic
   p-hydroxyphenylpropionic acid [cytosol] => p-hydroxyphenylpropionic acid [periplasm]

586. p-hydroxyphenylpropionic acid diffusion extracellular to periplasm
   p-hydroxyphenylpropionic acid [extracellular space] <=> p-hydroxyphenylpropionic acid [periplasm]

587. Phenacetin Glucuronide diffusion extracellular to periplasm
   Phenacetin Glucuronide [extracellular space] <=> Phenacetin Glucuronide [periplasm]

588. Glucuronate transport in via proton symport Phenacetin Glucuronide, periplasmatic
   H+ [periplasm] + Phenacetin Glucuronide [periplasm] => H+ [cytosol] + Phenacetin Glucuronide [cytosol]

589. Pimelate diffusion extracellular to periplasm
   Pimelate [extracellular space] <=> Pimelate [periplasm]

590. pimelate transport via diffusion, reversible, periplasmatic
   Pimelate [periplasm] <=> Pimelate [cytosol]

591. phosphate transport via ABC system, periplasmatic
   ATP [cytosol] + H2O [cytosol] + phosphate [periplasm] => ADP [cytosol] + H+ [cytosol] + 2 phosphate [cytosol]

592. PIt6b irreversible, periplasmatic
   H+ [periplasm] + phosphate [periplasm] => H+ [cytosol] + phosphate [cytosol]

593. PIt7ir, periplasmatic
   3 Sodium [periplasm] + phosphate [periplasm] => 3 Sodium [cytosol] + phosphate [cytosol]

594. hydrogenphosphate diffusion extracellular to periplasm
   phosphate [extracellular space] <=> phosphate [periplasm]

595. Propionate transport via proton symport reversible, periplasmatic
   H+ [cytosol] + Propionate [cytosol] <=> H+ [periplasm] + Propionate [periplasm]

596. propionate diffusion extracellular to periplasm
   Propionate [extracellular space] <=> Propionate [periplasm]

597. Diphosphate export via proton symport, periplasmatic
   H+ [cytosol] + Diphosphate [cytosol] => H+ [periplasm] + Diphosphate [periplasm]

598. Diphosphate diffusion extracellular to periplasm
   Diphosphate [extracellular space] <=> Diphosphate [periplasm]

599. Probenecid Acyl Beta-D-Glucuronide diffusion extracellular to periplasm
   Probenecid Acyl Beta-D-Glucuronide [extracellular space] <=> Probenecid Acyl Beta-D-Glucuronide [periplasm]

600. Glucuronate transport in via proton symport Probenecid Acyl Beta-D-Glucuronide, periplasmatic
   H+ [periplasm] + Probenecid Acyl Beta-D-Glucuronide [periplasm] => H+ [cytosol] + Probenecid Acyl Beta-D-Glucuronide [cytosol]

601. beta-glucuronidase reaction product export Probenecid, periplasmatic
   Probenecid [cytosol] => Probenecid [periplasm]

602. Probenecid diffusion extracellular to periplasm
   Probenecid [extracellular space] <=> Probenecid [periplasm]

603. Prontosil Glucuronide diffusion extracellular to periplasm
   Prontosil Glucuronide [extracellular space] <=> Prontosil Glucuronide [periplasm]

604. Glucuronate transport in via proton symport Prontosil Glucuronide, periplasmatic
   H+ [periplasm] + Prontosil Glucuronide [periplasm] => H+ [cytosol] + Prontosil Glucuronide [cytosol]

605. beta-glucuronidase reaction product export Prontosil, periplasmatic
   Prontosil [cytosol] => Prontosil [periplasm]

606. Prontosil diffusion extracellular to periplasm
   Prontosil [extracellular space] <=> Prontosil [periplasm]

607. Propranolol Glucuronide diffusion extracellular to periplasm
   Propranolol Glucuronide [extracellular space] <=> Propranolol Glucuronide [periplasm]

608. Glucuronate transport in via proton symport Propranolol Glucuronide, periplasmatic
   H+ [periplasm] + Propranolol Glucuronide [periplasm] => H+ [cytosol] + Propranolol Glucuronide [cytosol]

609. beta-glucuronidase reaction product export Propranolol, periplasmatic
   Propranolol [cytosol] => Propranolol [periplasm]

610. Propranolol diffusion extracellular to periplasm
   Propranolol [extracellular space] <=> Propranolol [periplasm]

611. Paroxetine Mii Glucuronide diffusion extracellular to periplasm
   Paroxetine Mii Glucuronide [extracellular space] <=> Paroxetine Mii Glucuronide [periplasm]

612. Glucuronate transport in via proton symport Paroxetine Mii Glucuronide, periplasmatic
   H+ [periplasm] + Paroxetine Mii Glucuronide [periplasm] => H+ [cytosol] + Paroxetine Mii Glucuronide [cytosol]

613. beta-glucuronidase reaction product export Paroxetine Mii, periplasmatic
   Paroxetine Mii [cytosol] => Paroxetine Mii [periplasm]

614. Paroxetine Mii diffusion extracellular to periplasm
   Paroxetine Mii [extracellular space] <=> Paroxetine Mii [periplasm]

615. Paroxetine Mi Glucuronide diffusion extracellular to periplasm
   Paroxetine Mi Glucuronide [extracellular space] <=> Paroxetine Mi Glucuronide [periplasm]

616. Glucuronate transport in via proton symport Paroxetine Mi Glucuronide, periplasmatic
   H+ [periplasm] + Paroxetine Mi Glucuronide [periplasm] => H+ [cytosol] + Paroxetine Mi Glucuronide [cytosol]

617. beta-glucuronidase reaction product export Paroxetine Mi, periplasmatic
   Paroxetine Mi [cytosol] => Paroxetine Mi [periplasm]

618. Paroxetine Mi diffusion extracellular to periplasm
   Paroxetine Mi [extracellular space] <=> Paroxetine Mi [periplasm]

619. Putrescine diffusion extracellular to periplasm
   Putrescine [extracellular space] <=> Putrescine [periplasm]

620. Putrescine-ABC transport, periplasmatic, EC 3.6.3.31
   ATP [cytosol] + H2O [cytosol] + Putrescine [periplasm] => ADP [cytosol] + H+ [cytosol] + phosphate [cytosol] + Putrescine [cytosol]

621. pitavastatin-glucuronide diffusion extracellular to periplasm
   pitavastatin-glucuronide [extracellular space] <=> pitavastatin-glucuronide [periplasm]

622. Glucuronate transport in via proton symport pitavastatin-glucuronide, periplasmatic
   H+ [periplasm] + pitavastatin-glucuronide [periplasm] => H+ [cytosol] + pitavastatin-glucuronide [cytosol]

623. beta-glucuronidase reaction product export pitavastatin, periplasmatic
   pitavastatin [cytosol] => pitavastatin [periplasm]

624. pitavastatin diffusion extracellular to periplasm
   pitavastatin [extracellular space] <=> pitavastatin [periplasm]

625. pravastatin glucuronide diffusion extracellular to periplasm
   pravastatin glucuronide [extracellular space] <=> pravastatin glucuronide [periplasm]

626. Glucuronate transport in via proton symport pravastatin glucuronide, periplasmatic
   H+ [periplasm] + pravastatin glucuronide [periplasm] => H+ [cytosol] + pravastatin glucuronide [cytosol]